One subsystem of test (arendma/Crekapp), a genome-scale metabolic model of an organism or community that the file does not name: 1638 reactions and 56 genes (part 12 of 13).

1358. acyl-CoA: diacylglycerol acyltransferase (18:4(5Z,9Z,12Z,15Z)) (arm)
   1,2-Diacyl-sn-glycerol (1-hexadecanoyl,2-(9Z)-octadecenoyl, 16:0/18:1(9Z)) + coniferonyl-coa -> pmet_ACOADAGAT1601819Z1845Z9Z12Z15Z  (cytosol)
   Genes: A0A2K3E7S4 or R9YW17 or A8IXB2 or A8J110 or A8INZ7 or A0A2K3E0F5

1359. acyl-CoA: diacylglycerol acyltransferase (18:4(5Z,9Z,12Z,15Z)) (No1)
   0.00030193 prot_A0A2K3E7S4 + pmet_ACOADAGAT1601819Z1845Z9Z12Z15Z -> Coenzyme A + Triacylglycerol (16:0/18:1(9Z)/18:4(5Z,9Z,12Z,15Z))  (cytosol)
   Genes: A0A2K3E7S4

1360. triacylglycerol acylhydrolase (16:0/18:1(9Z)/18:4(5Z,9Z,12Z,15Z)) (arm)
   H2O + Triacylglycerol (16:0/18:1(9Z)/18:4(5Z,9Z,12Z,15Z)) -> pmet_TAGAH1601819Z1845Z9Z12Z15Z  (cytosol)
   Genes: A0A2K3E4U8 or A0A2K3DV73 or A0A2K3CX99 or A0A2K3CXJ3 or A8J056 or A0A2K3DYG4 or A0A2K3DSP4 or A0A2K3DNL2 or A0A2K3DJA9 or A0A2K3D712 or A0A2K3D710 or A0A2K3D3D3 or A0A2K3CNS0 or A0A2K3CNU4 or A0A2K3DJ66

1361. triacylglycerol acylhydrolase (16:0/18:1(9Z)/18:4(5Z,9Z,12Z,15Z)) (No1)
   2.7778e-07 prot_A0A2K3E4U8 + pmet_TAGAH1601819Z1845Z9Z12Z15Z -> 1,2-Diacyl-sn-glycerol (1-hexadecanoyl,2-(9Z)-octadecenoyl, 16:0/18:1(9Z)) + coniferonic acid (18:4(5Z,9Z,12Z,15Z))  (cytosol)
   Genes: A0A2K3E4U8

1362. 1,2-diacyl-sn-glycerol acylhydrolase (16:0/18:1(9Z)) (arm)
   1,2-Diacyl-sn-glycerol (1-hexadecanoyl,2-(9Z)-octadecenoyl, 16:0/18:1(9Z)) + H2O -> pmet_DAGAH1601819Z  (cytosol)
   Genes: A0A2K3E4U8 or A0A2K3DV73 or A0A2K3CX99 or A0A2K3CXJ3 or A8J056 or A0A2K3DYG4 or A0A2K3DSP4 or A0A2K3DNL2 or A0A2K3DJA9 or A0A2K3D712 or A0A2K3D710 or A0A2K3D3D3 or A0A2K3CNS0 or A0A2K3CNU4 or A0A2K3DJ66

1363. 1,2-diacyl-sn-glycerol acylhydrolase (16:0/18:1(9Z)) (No1)
   2.7778e-07 prot_A0A2K3E4U8 + pmet_DAGAH1601819Z -> H+ + 1-monoacylglycerol (16:0) + octadecenoate (18:1(9Z))  (cytosol)
   Genes: A0A2K3E4U8

1364. 1,2-diacyl-sn-glycerol acylhydrolase (16:0/18:1(9Z)) (No2)
   2.7778e-07 prot_A0A2K3DV73 + pmet_DAGAH1601819Z -> H+ + 1-monoacylglycerol (16:0) + octadecenoate (18:1(9Z))  (cytosol)
   Genes: A0A2K3DV73

1365. 1,2-diacyl-sn-glycerol acylhydrolase (16:0/18:1(9Z)) (No3)
   2.7778e-07 prot_A0A2K3CX99 + pmet_DAGAH1601819Z -> H+ + 1-monoacylglycerol (16:0) + octadecenoate (18:1(9Z))  (cytosol)
   Genes: A0A2K3CX99

1366. 1,2-diacyl-sn-glycerol acylhydrolase (16:0/18:1(9Z)) (No4)
   2.7778e-07 prot_A0A2K3CXJ3 + pmet_DAGAH1601819Z -> H+ + 1-monoacylglycerol (16:0) + octadecenoate (18:1(9Z))  (cytosol)
   Genes: A0A2K3CXJ3

1367. 1,2-diacyl-sn-glycerol acylhydrolase (16:0/18:1(9Z)) (No5)
   2.7778e-07 prot_A8J056 + pmet_DAGAH1601819Z -> H+ + 1-monoacylglycerol (16:0) + octadecenoate (18:1(9Z))  (cytosol)
   Genes: A8J056

1368. 1,2-diacyl-sn-glycerol acylhydrolase (16:0/18:1(9Z)) (No6)
   2.7778e-07 prot_A0A2K3DYG4 + pmet_DAGAH1601819Z -> H+ + 1-monoacylglycerol (16:0) + octadecenoate (18:1(9Z))  (cytosol)
   Genes: A0A2K3DYG4

1369. 1,2-diacyl-sn-glycerol acylhydrolase (16:0/18:1(9Z)) (No7)
   2.7778e-07 prot_A0A2K3DSP4 + pmet_DAGAH1601819Z -> H+ + 1-monoacylglycerol (16:0) + octadecenoate (18:1(9Z))  (cytosol)
   Genes: A0A2K3DSP4

1370. 1,2-diacyl-sn-glycerol acylhydrolase (16:0/18:1(9Z)) (No8)
   2.7778e-07 prot_A0A2K3DNL2 + pmet_DAGAH1601819Z -> H+ + 1-monoacylglycerol (16:0) + octadecenoate (18:1(9Z))  (cytosol)
   Genes: A0A2K3DNL2

1371. 1,2-diacyl-sn-glycerol acylhydrolase (16:0/18:1(9Z)) (No9)
   2.7778e-07 prot_A0A2K3DJA9 + pmet_DAGAH1601819Z -> H+ + 1-monoacylglycerol (16:0) + octadecenoate (18:1(9Z))  (cytosol)
   Genes: A0A2K3DJA9

1372. 1,2-diacyl-sn-glycerol acylhydrolase (16:0/18:1(9Z)) (No10)
   2.7778e-07 prot_A0A2K3D712 + pmet_DAGAH1601819Z -> H+ + 1-monoacylglycerol (16:0) + octadecenoate (18:1(9Z))  (cytosol)
   Genes: A0A2K3D712

1373. 1,2-diacyl-sn-glycerol acylhydrolase (16:0/18:1(9Z)) (No11)
   2.7778e-07 prot_A0A2K3D710 + pmet_DAGAH1601819Z -> H+ + 1-monoacylglycerol (16:0) + octadecenoate (18:1(9Z))  (cytosol)
   Genes: A0A2K3D710

1374. 1,2-diacyl-sn-glycerol acylhydrolase (16:0/18:1(9Z)) (No12)
   2.7778e-07 prot_A0A2K3D3D3 + pmet_DAGAH1601819Z -> H+ + 1-monoacylglycerol (16:0) + octadecenoate (18:1(9Z))  (cytosol)
   Genes: A0A2K3D3D3

1375. 1,2-diacyl-sn-glycerol acylhydrolase (16:0/18:1(9Z)) (No13)
   2.7778e-07 prot_A0A2K3CNS0 + pmet_DAGAH1601819Z -> H+ + 1-monoacylglycerol (16:0) + octadecenoate (18:1(9Z))  (cytosol)
   Genes: A0A2K3CNS0

1376. 1,2-diacyl-sn-glycerol acylhydrolase (16:0/18:1(9Z)) (No14)
   2.7778e-07 prot_A0A2K3CNU4 + pmet_DAGAH1601819Z -> H+ + 1-monoacylglycerol (16:0) + octadecenoate (18:1(9Z))  (cytosol)
   Genes: A0A2K3CNU4

1377. 1,2-diacyl-sn-glycerol acylhydrolase (16:0/18:1(9Z)) (No15)
   2.7778e-07 prot_A0A2K3DJ66 + pmet_DAGAH1601819Z -> H+ + 1-monoacylglycerol (16:0) + octadecenoate (18:1(9Z))  (cytosol)
   Genes: A0A2K3DJ66

1378. diacylglycerol kinase (16:0/18:1(9Z)) (arm)
   1,2-Diacyl-sn-glycerol (1-hexadecanoyl,2-(9Z)-octadecenoyl, 16:0/18:1(9Z)) + ATP -> pmet_DAGK1601819Z  (cytosol)
   Genes: A0A2K3DIF0 or A0A2K3DJB5

1379. diacylglycerol kinase (16:0/18:1(9Z)) (No1)
   1.2077e-05 prot_A0A2K3DIF0 + pmet_DAGK1601819Z -> ADP + H+ + 1-hexadecanoyl,2-(9Z)-octadecenoyl-sn-glycerol 3-phosphate  (cytosol)
   Genes: A0A2K3DIF0

1380. diacylglycerol kinase (16:0/18:1(9Z)) (No2)
   1.2077e-05 prot_A0A2K3DJB5 + pmet_DAGK1601819Z -> ADP + H+ + 1-hexadecanoyl,2-(9Z)-octadecenoyl-sn-glycerol 3-phosphate  (cytosol)
   Genes: A0A2K3DJB5

1381. triacylglycerol acylhydrolase (16:0/18:1(9Z)/18:4(5Z,9Z,12Z,15Z)) (No2)
   2.7778e-07 prot_A0A2K3DV73 + pmet_TAGAH1601819Z1845Z9Z12Z15Z -> 1,2-Diacyl-sn-glycerol (1-hexadecanoyl,2-(9Z)-octadecenoyl, 16:0/18:1(9Z)) + coniferonic acid (18:4(5Z,9Z,12Z,15Z))  (cytosol)
   Genes: A0A2K3DV73

1382. triacylglycerol acylhydrolase (16:0/18:1(9Z)/18:4(5Z,9Z,12Z,15Z)) (No3)
   2.7778e-07 prot_A0A2K3CX99 + pmet_TAGAH1601819Z1845Z9Z12Z15Z -> 1,2-Diacyl-sn-glycerol (1-hexadecanoyl,2-(9Z)-octadecenoyl, 16:0/18:1(9Z)) + coniferonic acid (18:4(5Z,9Z,12Z,15Z))  (cytosol)
   Genes: A0A2K3CX99

1383. triacylglycerol acylhydrolase (16:0/18:1(9Z)/18:4(5Z,9Z,12Z,15Z)) (No4)
   2.7778e-07 prot_A0A2K3CXJ3 + pmet_TAGAH1601819Z1845Z9Z12Z15Z -> 1,2-Diacyl-sn-glycerol (1-hexadecanoyl,2-(9Z)-octadecenoyl, 16:0/18:1(9Z)) + coniferonic acid (18:4(5Z,9Z,12Z,15Z))  (cytosol)
   Genes: A0A2K3CXJ3

1384. triacylglycerol acylhydrolase (16:0/18:1(9Z)/18:4(5Z,9Z,12Z,15Z)) (No5)
   2.7778e-07 prot_A8J056 + pmet_TAGAH1601819Z1845Z9Z12Z15Z -> 1,2-Diacyl-sn-glycerol (1-hexadecanoyl,2-(9Z)-octadecenoyl, 16:0/18:1(9Z)) + coniferonic acid (18:4(5Z,9Z,12Z,15Z))  (cytosol)
   Genes: A8J056

1385. triacylglycerol acylhydrolase (16:0/18:1(9Z)/18:4(5Z,9Z,12Z,15Z)) (No6)
   2.7778e-07 prot_A0A2K3DYG4 + pmet_TAGAH1601819Z1845Z9Z12Z15Z -> 1,2-Diacyl-sn-glycerol (1-hexadecanoyl,2-(9Z)-octadecenoyl, 16:0/18:1(9Z)) + coniferonic acid (18:4(5Z,9Z,12Z,15Z))  (cytosol)
   Genes: A0A2K3DYG4

1386. triacylglycerol acylhydrolase (16:0/18:1(9Z)/18:4(5Z,9Z,12Z,15Z)) (No7)
   2.7778e-07 prot_A0A2K3DSP4 + pmet_TAGAH1601819Z1845Z9Z12Z15Z -> 1,2-Diacyl-sn-glycerol (1-hexadecanoyl,2-(9Z)-octadecenoyl, 16:0/18:1(9Z)) + coniferonic acid (18:4(5Z,9Z,12Z,15Z))  (cytosol)
   Genes: A0A2K3DSP4

1387. triacylglycerol acylhydrolase (16:0/18:1(9Z)/18:4(5Z,9Z,12Z,15Z)) (No8)
   2.7778e-07 prot_A0A2K3DNL2 + pmet_TAGAH1601819Z1845Z9Z12Z15Z -> 1,2-Diacyl-sn-glycerol (1-hexadecanoyl,2-(9Z)-octadecenoyl, 16:0/18:1(9Z)) + coniferonic acid (18:4(5Z,9Z,12Z,15Z))  (cytosol)
   Genes: A0A2K3DNL2

1388. triacylglycerol acylhydrolase (16:0/18:1(9Z)/18:4(5Z,9Z,12Z,15Z)) (No9)
   2.7778e-07 prot_A0A2K3DJA9 + pmet_TAGAH1601819Z1845Z9Z12Z15Z -> 1,2-Diacyl-sn-glycerol (1-hexadecanoyl,2-(9Z)-octadecenoyl, 16:0/18:1(9Z)) + coniferonic acid (18:4(5Z,9Z,12Z,15Z))  (cytosol)
   Genes: A0A2K3DJA9

1389. triacylglycerol acylhydrolase (16:0/18:1(9Z)/18:4(5Z,9Z,12Z,15Z)) (No10)
   2.7778e-07 prot_A0A2K3D712 + pmet_TAGAH1601819Z1845Z9Z12Z15Z -> 1,2-Diacyl-sn-glycerol (1-hexadecanoyl,2-(9Z)-octadecenoyl, 16:0/18:1(9Z)) + coniferonic acid (18:4(5Z,9Z,12Z,15Z))  (cytosol)
   Genes: A0A2K3D712

1390. triacylglycerol acylhydrolase (16:0/18:1(9Z)/18:4(5Z,9Z,12Z,15Z)) (No11)
   2.7778e-07 prot_A0A2K3D710 + pmet_TAGAH1601819Z1845Z9Z12Z15Z -> 1,2-Diacyl-sn-glycerol (1-hexadecanoyl,2-(9Z)-octadecenoyl, 16:0/18:1(9Z)) + coniferonic acid (18:4(5Z,9Z,12Z,15Z))  (cytosol)
   Genes: A0A2K3D710

1391. triacylglycerol acylhydrolase (16:0/18:1(9Z)/18:4(5Z,9Z,12Z,15Z)) (No12)
   2.7778e-07 prot_A0A2K3D3D3 + pmet_TAGAH1601819Z1845Z9Z12Z15Z -> 1,2-Diacyl-sn-glycerol (1-hexadecanoyl,2-(9Z)-octadecenoyl, 16:0/18:1(9Z)) + coniferonic acid (18:4(5Z,9Z,12Z,15Z))  (cytosol)
   Genes: A0A2K3D3D3

1392. triacylglycerol acylhydrolase (16:0/18:1(9Z)/18:4(5Z,9Z,12Z,15Z)) (No13)
   2.7778e-07 prot_A0A2K3CNS0 + pmet_TAGAH1601819Z1845Z9Z12Z15Z -> 1,2-Diacyl-sn-glycerol (1-hexadecanoyl,2-(9Z)-octadecenoyl, 16:0/18:1(9Z)) + coniferonic acid (18:4(5Z,9Z,12Z,15Z))  (cytosol)
   Genes: A0A2K3CNS0

1393. triacylglycerol acylhydrolase (16:0/18:1(9Z)/18:4(5Z,9Z,12Z,15Z)) (No14)
   2.7778e-07 prot_A0A2K3CNU4 + pmet_TAGAH1601819Z1845Z9Z12Z15Z -> 1,2-Diacyl-sn-glycerol (1-hexadecanoyl,2-(9Z)-octadecenoyl, 16:0/18:1(9Z)) + coniferonic acid (18:4(5Z,9Z,12Z,15Z))  (cytosol)
   Genes: A0A2K3CNU4

1394. triacylglycerol acylhydrolase (16:0/18:1(9Z)/18:4(5Z,9Z,12Z,15Z)) (No15)
   2.7778e-07 prot_A0A2K3DJ66 + pmet_TAGAH1601819Z1845Z9Z12Z15Z -> 1,2-Diacyl-sn-glycerol (1-hexadecanoyl,2-(9Z)-octadecenoyl, 16:0/18:1(9Z)) + coniferonic acid (18:4(5Z,9Z,12Z,15Z))  (cytosol)
   Genes: A0A2K3DJ66

1395. acyl-CoA: diacylglycerol acyltransferase (18:4(5Z,9Z,12Z,15Z)) (No2)
   7.1408e-08 prot_R9YW17 + pmet_ACOADAGAT1601819Z1845Z9Z12Z15Z -> Coenzyme A + Triacylglycerol (16:0/18:1(9Z)/18:4(5Z,9Z,12Z,15Z))  (cytosol)
   Genes: R9YW17

1396. acyl-CoA: diacylglycerol acyltransferase (18:4(5Z,9Z,12Z,15Z)) (No3)
   7.1408e-08 prot_A8IXB2 + pmet_ACOADAGAT1601819Z1845Z9Z12Z15Z -> Coenzyme A + Triacylglycerol (16:0/18:1(9Z)/18:4(5Z,9Z,12Z,15Z))  (cytosol)
   Genes: A8IXB2

1397. acyl-CoA: diacylglycerol acyltransferase (18:4(5Z,9Z,12Z,15Z)) (No4)
   7.1408e-08 prot_A8J110 + pmet_ACOADAGAT1601819Z1845Z9Z12Z15Z -> Coenzyme A + Triacylglycerol (16:0/18:1(9Z)/18:4(5Z,9Z,12Z,15Z))  (cytosol)
   Genes: A8J110

1398. acyl-CoA: diacylglycerol acyltransferase (18:4(5Z,9Z,12Z,15Z)) (No5)
   7.1408e-08 prot_A8INZ7 + pmet_ACOADAGAT1601819Z1845Z9Z12Z15Z -> Coenzyme A + Triacylglycerol (16:0/18:1(9Z)/18:4(5Z,9Z,12Z,15Z))  (cytosol)
   Genes: A8INZ7

1399. acyl-CoA: diacylglycerol acyltransferase (18:4(5Z,9Z,12Z,15Z)) (No6)
   7.1408e-08 prot_A0A2K3E0F5 + pmet_ACOADAGAT1601819Z1845Z9Z12Z15Z -> Coenzyme A + Triacylglycerol (16:0/18:1(9Z)/18:4(5Z,9Z,12Z,15Z))  (cytosol)
   Genes: A0A2K3E0F5

1400. triacylglycerol acylhydrolase (16:0/18:1(9Z)/18:3(5Z,9Z,12Z)) (No2)
   2.7778e-07 prot_A0A2K3DV73 + pmet_TAGAH1601819Z1835Z9Z12Z -> 1,2-Diacyl-sn-glycerol (1-hexadecanoyl,2-(9Z)-octadecenoyl, 16:0/18:1(9Z)) + H+ + pinolenic acid (18:3(5Z,9Z,12Z))  (cytosol)
   Genes: A0A2K3DV73

1401. triacylglycerol acylhydrolase (16:0/18:1(9Z)/18:3(5Z,9Z,12Z)) (No3)
   2.7778e-07 prot_A0A2K3CX99 + pmet_TAGAH1601819Z1835Z9Z12Z -> 1,2-Diacyl-sn-glycerol (1-hexadecanoyl,2-(9Z)-octadecenoyl, 16:0/18:1(9Z)) + H+ + pinolenic acid (18:3(5Z,9Z,12Z))  (cytosol)
   Genes: A0A2K3CX99

1402. triacylglycerol acylhydrolase (16:0/18:1(9Z)/18:3(5Z,9Z,12Z)) (No4)
   2.7778e-07 prot_A0A2K3CXJ3 + pmet_TAGAH1601819Z1835Z9Z12Z -> 1,2-Diacyl-sn-glycerol (1-hexadecanoyl,2-(9Z)-octadecenoyl, 16:0/18:1(9Z)) + H+ + pinolenic acid (18:3(5Z,9Z,12Z))  (cytosol)
   Genes: A0A2K3CXJ3

1403. triacylglycerol acylhydrolase (16:0/18:1(9Z)/18:3(5Z,9Z,12Z)) (No5)
   2.7778e-07 prot_A8J056 + pmet_TAGAH1601819Z1835Z9Z12Z -> 1,2-Diacyl-sn-glycerol (1-hexadecanoyl,2-(9Z)-octadecenoyl, 16:0/18:1(9Z)) + H+ + pinolenic acid (18:3(5Z,9Z,12Z))  (cytosol)
   Genes: A8J056

1404. triacylglycerol acylhydrolase (16:0/18:1(9Z)/18:3(5Z,9Z,12Z)) (No6)
   2.7778e-07 prot_A0A2K3DYG4 + pmet_TAGAH1601819Z1835Z9Z12Z -> 1,2-Diacyl-sn-glycerol (1-hexadecanoyl,2-(9Z)-octadecenoyl, 16:0/18:1(9Z)) + H+ + pinolenic acid (18:3(5Z,9Z,12Z))  (cytosol)
   Genes: A0A2K3DYG4

1405. triacylglycerol acylhydrolase (16:0/18:1(9Z)/18:3(5Z,9Z,12Z)) (No7)
   2.7778e-07 prot_A0A2K3DSP4 + pmet_TAGAH1601819Z1835Z9Z12Z -> 1,2-Diacyl-sn-glycerol (1-hexadecanoyl,2-(9Z)-octadecenoyl, 16:0/18:1(9Z)) + H+ + pinolenic acid (18:3(5Z,9Z,12Z))  (cytosol)
   Genes: A0A2K3DSP4

1406. triacylglycerol acylhydrolase (16:0/18:1(9Z)/18:3(5Z,9Z,12Z)) (No8)
   2.7778e-07 prot_A0A2K3DNL2 + pmet_TAGAH1601819Z1835Z9Z12Z -> 1,2-Diacyl-sn-glycerol (1-hexadecanoyl,2-(9Z)-octadecenoyl, 16:0/18:1(9Z)) + H+ + pinolenic acid (18:3(5Z,9Z,12Z))  (cytosol)
   Genes: A0A2K3DNL2

1407. triacylglycerol acylhydrolase (16:0/18:1(9Z)/18:3(5Z,9Z,12Z)) (No9)
   2.7778e-07 prot_A0A2K3DJA9 + pmet_TAGAH1601819Z1835Z9Z12Z -> 1,2-Diacyl-sn-glycerol (1-hexadecanoyl,2-(9Z)-octadecenoyl, 16:0/18:1(9Z)) + H+ + pinolenic acid (18:3(5Z,9Z,12Z))  (cytosol)
   Genes: A0A2K3DJA9

1408. triacylglycerol acylhydrolase (16:0/18:1(9Z)/18:3(5Z,9Z,12Z)) (No10)
   2.7778e-07 prot_A0A2K3D712 + pmet_TAGAH1601819Z1835Z9Z12Z -> 1,2-Diacyl-sn-glycerol (1-hexadecanoyl,2-(9Z)-octadecenoyl, 16:0/18:1(9Z)) + H+ + pinolenic acid (18:3(5Z,9Z,12Z))  (cytosol)
   Genes: A0A2K3D712

1409. triacylglycerol acylhydrolase (16:0/18:1(9Z)/18:3(5Z,9Z,12Z)) (No11)
   2.7778e-07 prot_A0A2K3D710 + pmet_TAGAH1601819Z1835Z9Z12Z -> 1,2-Diacyl-sn-glycerol (1-hexadecanoyl,2-(9Z)-octadecenoyl, 16:0/18:1(9Z)) + H+ + pinolenic acid (18:3(5Z,9Z,12Z))  (cytosol)
   Genes: A0A2K3D710

1410. triacylglycerol acylhydrolase (16:0/18:1(9Z)/18:3(5Z,9Z,12Z)) (No12)
   2.7778e-07 prot_A0A2K3D3D3 + pmet_TAGAH1601819Z1835Z9Z12Z -> 1,2-Diacyl-sn-glycerol (1-hexadecanoyl,2-(9Z)-octadecenoyl, 16:0/18:1(9Z)) + H+ + pinolenic acid (18:3(5Z,9Z,12Z))  (cytosol)
   Genes: A0A2K3D3D3

1411. triacylglycerol acylhydrolase (16:0/18:1(9Z)/18:3(5Z,9Z,12Z)) (No13)
   2.7778e-07 prot_A0A2K3CNS0 + pmet_TAGAH1601819Z1835Z9Z12Z -> 1,2-Diacyl-sn-glycerol (1-hexadecanoyl,2-(9Z)-octadecenoyl, 16:0/18:1(9Z)) + H+ + pinolenic acid (18:3(5Z,9Z,12Z))  (cytosol)
   Genes: A0A2K3CNS0

1412. triacylglycerol acylhydrolase (16:0/18:1(9Z)/18:3(5Z,9Z,12Z)) (No14)
   2.7778e-07 prot_A0A2K3CNU4 + pmet_TAGAH1601819Z1835Z9Z12Z -> 1,2-Diacyl-sn-glycerol (1-hexadecanoyl,2-(9Z)-octadecenoyl, 16:0/18:1(9Z)) + H+ + pinolenic acid (18:3(5Z,9Z,12Z))  (cytosol)
   Genes: A0A2K3CNU4

1413. triacylglycerol acylhydrolase (16:0/18:1(9Z)/18:3(5Z,9Z,12Z)) (No15)
   2.7778e-07 prot_A0A2K3DJ66 + pmet_TAGAH1601819Z1835Z9Z12Z -> 1,2-Diacyl-sn-glycerol (1-hexadecanoyl,2-(9Z)-octadecenoyl, 16:0/18:1(9Z)) + H+ + pinolenic acid (18:3(5Z,9Z,12Z))  (cytosol)
   Genes: A0A2K3DJ66

1414. acyl-CoA: diacylglycerol acyltransferase (18:3(5Z,9Z,12Z)) (No2)
   7.1408e-08 prot_R9YW17 + pmet_ACOADAGAT1601819Z1835Z9Z12Z -> Coenzyme A + Triacylglycerol (16:0/18:1(9Z)/18:3(5Z,9Z,12Z))  (cytosol)
   Genes: R9YW17

1415. acyl-CoA: diacylglycerol acyltransferase (18:3(5Z,9Z,12Z)) (No3)
   7.1408e-08 prot_A8IXB2 + pmet_ACOADAGAT1601819Z1835Z9Z12Z -> Coenzyme A + Triacylglycerol (16:0/18:1(9Z)/18:3(5Z,9Z,12Z))  (cytosol)
   Genes: A8IXB2

1416. acyl-CoA: diacylglycerol acyltransferase (18:3(5Z,9Z,12Z)) (No4)
   7.1408e-08 prot_A8J110 + pmet_ACOADAGAT1601819Z1835Z9Z12Z -> Coenzyme A + Triacylglycerol (16:0/18:1(9Z)/18:3(5Z,9Z,12Z))  (cytosol)
   Genes: A8J110

1417. acyl-CoA: diacylglycerol acyltransferase (18:3(5Z,9Z,12Z)) (No5)
   7.1408e-08 prot_A8INZ7 + pmet_ACOADAGAT1601819Z1835Z9Z12Z -> Coenzyme A + Triacylglycerol (16:0/18:1(9Z)/18:3(5Z,9Z,12Z))  (cytosol)
   Genes: A8INZ7

1418. acyl-CoA: diacylglycerol acyltransferase (18:3(5Z,9Z,12Z)) (No6)
   7.1408e-08 prot_A0A2K3E0F5 + pmet_ACOADAGAT1601819Z1835Z9Z12Z -> Coenzyme A + Triacylglycerol (16:0/18:1(9Z)/18:3(5Z,9Z,12Z))  (cytosol)
   Genes: A0A2K3E0F5

1419. triacylglycerol acylhydrolase (16:0/18:1(9Z)/18:0) (No2)
   2.7778e-07 prot_A0A2K3DV73 + pmet_TAGAH1601819Z180 -> 1,2-Diacyl-sn-glycerol (1-hexadecanoyl,2-(9Z)-octadecenoyl, 16:0/18:1(9Z)) + H+ + octadecanoate (n-C18:0)  (cytosol)
   Genes: A0A2K3DV73

1420. triacylglycerol acylhydrolase (16:0/18:1(9Z)/18:0) (No3)
   2.7778e-07 prot_A0A2K3CX99 + pmet_TAGAH1601819Z180 -> 1,2-Diacyl-sn-glycerol (1-hexadecanoyl,2-(9Z)-octadecenoyl, 16:0/18:1(9Z)) + H+ + octadecanoate (n-C18:0)  (cytosol)
   Genes: A0A2K3CX99

1421. triacylglycerol acylhydrolase (16:0/18:1(9Z)/18:0) (No4)
   2.7778e-07 prot_A0A2K3CXJ3 + pmet_TAGAH1601819Z180 -> 1,2-Diacyl-sn-glycerol (1-hexadecanoyl,2-(9Z)-octadecenoyl, 16:0/18:1(9Z)) + H+ + octadecanoate (n-C18:0)  (cytosol)
   Genes: A0A2K3CXJ3

1422. triacylglycerol acylhydrolase (16:0/18:1(9Z)/18:0) (No5)
   2.7778e-07 prot_A8J056 + pmet_TAGAH1601819Z180 -> 1,2-Diacyl-sn-glycerol (1-hexadecanoyl,2-(9Z)-octadecenoyl, 16:0/18:1(9Z)) + H+ + octadecanoate (n-C18:0)  (cytosol)
   Genes: A8J056

1423. triacylglycerol acylhydrolase (16:0/18:1(9Z)/18:0) (No6)
   2.7778e-07 prot_A0A2K3DYG4 + pmet_TAGAH1601819Z180 -> 1,2-Diacyl-sn-glycerol (1-hexadecanoyl,2-(9Z)-octadecenoyl, 16:0/18:1(9Z)) + H+ + octadecanoate (n-C18:0)  (cytosol)
   Genes: A0A2K3DYG4

1424. triacylglycerol acylhydrolase (16:0/18:1(9Z)/18:0) (No7)
   2.7778e-07 prot_A0A2K3DSP4 + pmet_TAGAH1601819Z180 -> 1,2-Diacyl-sn-glycerol (1-hexadecanoyl,2-(9Z)-octadecenoyl, 16:0/18:1(9Z)) + H+ + octadecanoate (n-C18:0)  (cytosol)
   Genes: A0A2K3DSP4

1425. triacylglycerol acylhydrolase (16:0/18:1(9Z)/18:0) (No8)
   2.7778e-07 prot_A0A2K3DNL2 + pmet_TAGAH1601819Z180 -> 1,2-Diacyl-sn-glycerol (1-hexadecanoyl,2-(9Z)-octadecenoyl, 16:0/18:1(9Z)) + H+ + octadecanoate (n-C18:0)  (cytosol)
   Genes: A0A2K3DNL2

1426. triacylglycerol acylhydrolase (16:0/18:1(9Z)/18:0) (No9)
   2.7778e-07 prot_A0A2K3DJA9 + pmet_TAGAH1601819Z180 -> 1,2-Diacyl-sn-glycerol (1-hexadecanoyl,2-(9Z)-octadecenoyl, 16:0/18:1(9Z)) + H+ + octadecanoate (n-C18:0)  (cytosol)
   Genes: A0A2K3DJA9

1427. triacylglycerol acylhydrolase (16:0/18:1(9Z)/18:0) (No10)
   2.7778e-07 prot_A0A2K3D712 + pmet_TAGAH1601819Z180 -> 1,2-Diacyl-sn-glycerol (1-hexadecanoyl,2-(9Z)-octadecenoyl, 16:0/18:1(9Z)) + H+ + octadecanoate (n-C18:0)  (cytosol)
   Genes: A0A2K3D712

1428. triacylglycerol acylhydrolase (16:0/18:1(9Z)/18:0) (No11)
   2.7778e-07 prot_A0A2K3D710 + pmet_TAGAH1601819Z180 -> 1,2-Diacyl-sn-glycerol (1-hexadecanoyl,2-(9Z)-octadecenoyl, 16:0/18:1(9Z)) + H+ + octadecanoate (n-C18:0)  (cytosol)
   Genes: A0A2K3D710

1429. triacylglycerol acylhydrolase (16:0/18:1(9Z)/18:0) (No12)
   2.7778e-07 prot_A0A2K3D3D3 + pmet_TAGAH1601819Z180 -> 1,2-Diacyl-sn-glycerol (1-hexadecanoyl,2-(9Z)-octadecenoyl, 16:0/18:1(9Z)) + H+ + octadecanoate (n-C18:0)  (cytosol)
   Genes: A0A2K3D3D3

1430. triacylglycerol acylhydrolase (16:0/18:1(9Z)/18:0) (No13)
   2.7778e-07 prot_A0A2K3CNS0 + pmet_TAGAH1601819Z180 -> 1,2-Diacyl-sn-glycerol (1-hexadecanoyl,2-(9Z)-octadecenoyl, 16:0/18:1(9Z)) + H+ + octadecanoate (n-C18:0)  (cytosol)
   Genes: A0A2K3CNS0

1431. triacylglycerol acylhydrolase (16:0/18:1(9Z)/18:0) (No14)
   2.7778e-07 prot_A0A2K3CNU4 + pmet_TAGAH1601819Z180 -> 1,2-Diacyl-sn-glycerol (1-hexadecanoyl,2-(9Z)-octadecenoyl, 16:0/18:1(9Z)) + H+ + octadecanoate (n-C18:0)  (cytosol)
   Genes: A0A2K3CNU4

1432. triacylglycerol acylhydrolase (16:0/18:1(9Z)/18:0) (No15)
   2.7778e-07 prot_A0A2K3DJ66 + pmet_TAGAH1601819Z180 -> 1,2-Diacyl-sn-glycerol (1-hexadecanoyl,2-(9Z)-octadecenoyl, 16:0/18:1(9Z)) + H+ + octadecanoate (n-C18:0)  (cytosol)
   Genes: A0A2K3DJ66

1433. acyl-CoA: diacylglycerol acyltransferase (18:0) (No2)
   7.1408e-08 prot_R9YW17 + pmet_ACOADAGAT1601819Z180 -> Coenzyme A + Triacylglycerol (16:0/18:1(9Z)/18:0)  (cytosol)
   Genes: R9YW17

1434. acyl-CoA: diacylglycerol acyltransferase (18:0) (No3)
   7.1408e-08 prot_A8IXB2 + pmet_ACOADAGAT1601819Z180 -> Coenzyme A + Triacylglycerol (16:0/18:1(9Z)/18:0)  (cytosol)
   Genes: A8IXB2

1435. acyl-CoA: diacylglycerol acyltransferase (18:0) (No4)
   7.1408e-08 prot_A8J110 + pmet_ACOADAGAT1601819Z180 -> Coenzyme A + Triacylglycerol (16:0/18:1(9Z)/18:0)  (cytosol)
   Genes: A8J110

1436. acyl-CoA: diacylglycerol acyltransferase (18:0) (No5)
   7.1408e-08 prot_A8INZ7 + pmet_ACOADAGAT1601819Z180 -> Coenzyme A + Triacylglycerol (16:0/18:1(9Z)/18:0)  (cytosol)
   Genes: A8INZ7

1437. acyl-CoA: diacylglycerol acyltransferase (18:0) (No6)
   7.1408e-08 prot_A0A2K3E0F5 + pmet_ACOADAGAT1601819Z180 -> Coenzyme A + Triacylglycerol (16:0/18:1(9Z)/18:0)  (cytosol)
   Genes: A0A2K3E0F5

1438. glycerol-3-phosphate: acyl-coa acyltransferase (18:0) (No1)
   Glycerol 3-phosphate + octadecanoyl-coa + 0.0030259 prot_H9CTH0 -> 1-octadecanoyl-sn-glycerol 3-phosphate + Coenzyme A  (cytosol)
   Genes: H9CTH0

1439. 1,2-diacyl-sn-glycerol acylhydrolase (18:0/18:1(9Z)) (No2)
   2.7778e-07 prot_A0A2K3DV73 + pmet_DAGAH1801819Z -> H+ + 1-monoacylglycerol (18:0) + octadecenoate (18:1(9Z))  (cytosol)
   Genes: A0A2K3DV73

1440. 1,2-diacyl-sn-glycerol acylhydrolase (18:0/18:1(9Z)) (No3)
   2.7778e-07 prot_A0A2K3CX99 + pmet_DAGAH1801819Z -> H+ + 1-monoacylglycerol (18:0) + octadecenoate (18:1(9Z))  (cytosol)
   Genes: A0A2K3CX99

1441. 1,2-diacyl-sn-glycerol acylhydrolase (18:0/18:1(9Z)) (No4)
   2.7778e-07 prot_A0A2K3CXJ3 + pmet_DAGAH1801819Z -> H+ + 1-monoacylglycerol (18:0) + octadecenoate (18:1(9Z))  (cytosol)
   Genes: A0A2K3CXJ3

1442. 1,2-diacyl-sn-glycerol acylhydrolase (18:0/18:1(9Z)) (No5)
   2.7778e-07 prot_A8J056 + pmet_DAGAH1801819Z -> H+ + 1-monoacylglycerol (18:0) + octadecenoate (18:1(9Z))  (cytosol)
   Genes: A8J056

1443. 1,2-diacyl-sn-glycerol acylhydrolase (18:0/18:1(9Z)) (No6)
   2.7778e-07 prot_A0A2K3DYG4 + pmet_DAGAH1801819Z -> H+ + 1-monoacylglycerol (18:0) + octadecenoate (18:1(9Z))  (cytosol)
   Genes: A0A2K3DYG4

1444. 1,2-diacyl-sn-glycerol acylhydrolase (18:0/18:1(9Z)) (No7)
   2.7778e-07 prot_A0A2K3DSP4 + pmet_DAGAH1801819Z -> H+ + 1-monoacylglycerol (18:0) + octadecenoate (18:1(9Z))  (cytosol)
   Genes: A0A2K3DSP4

1445. 1,2-diacyl-sn-glycerol acylhydrolase (18:0/18:1(9Z)) (No8)
   2.7778e-07 prot_A0A2K3DNL2 + pmet_DAGAH1801819Z -> H+ + 1-monoacylglycerol (18:0) + octadecenoate (18:1(9Z))  (cytosol)
   Genes: A0A2K3DNL2

1446. 1,2-diacyl-sn-glycerol acylhydrolase (18:0/18:1(9Z)) (No9)
   2.7778e-07 prot_A0A2K3DJA9 + pmet_DAGAH1801819Z -> H+ + 1-monoacylglycerol (18:0) + octadecenoate (18:1(9Z))  (cytosol)
   Genes: A0A2K3DJA9

1447. 1,2-diacyl-sn-glycerol acylhydrolase (18:0/18:1(9Z)) (No10)
   2.7778e-07 prot_A0A2K3D712 + pmet_DAGAH1801819Z -> H+ + 1-monoacylglycerol (18:0) + octadecenoate (18:1(9Z))  (cytosol)
   Genes: A0A2K3D712

1448. 1,2-diacyl-sn-glycerol acylhydrolase (18:0/18:1(9Z)) (No11)
   2.7778e-07 prot_A0A2K3D710 + pmet_DAGAH1801819Z -> H+ + 1-monoacylglycerol (18:0) + octadecenoate (18:1(9Z))  (cytosol)
   Genes: A0A2K3D710

1449. 1,2-diacyl-sn-glycerol acylhydrolase (18:0/18:1(9Z)) (No12)
   2.7778e-07 prot_A0A2K3D3D3 + pmet_DAGAH1801819Z -> H+ + 1-monoacylglycerol (18:0) + octadecenoate (18:1(9Z))  (cytosol)
   Genes: A0A2K3D3D3

1450. 1,2-diacyl-sn-glycerol acylhydrolase (18:0/18:1(9Z)) (No13)
   2.7778e-07 prot_A0A2K3CNS0 + pmet_DAGAH1801819Z -> H+ + 1-monoacylglycerol (18:0) + octadecenoate (18:1(9Z))  (cytosol)
   Genes: A0A2K3CNS0

1451. 1,2-diacyl-sn-glycerol acylhydrolase (18:0/18:1(9Z)) (No14)
   2.7778e-07 prot_A0A2K3CNU4 + pmet_DAGAH1801819Z -> H+ + 1-monoacylglycerol (18:0) + octadecenoate (18:1(9Z))  (cytosol)
   Genes: A0A2K3CNU4

1452. 1,2-diacyl-sn-glycerol acylhydrolase (18:0/18:1(9Z)) (No15)
   2.7778e-07 prot_A0A2K3DJ66 + pmet_DAGAH1801819Z -> H+ + 1-monoacylglycerol (18:0) + octadecenoate (18:1(9Z))  (cytosol)
   Genes: A0A2K3DJ66

1453. diacylglycerol kinase (18:0/18:1(9Z)) (arm)
   1,2-Diacyl-sn-glycerol (1-octadecanoyl,2-(9Z)-octadecenoyl, 18:0/18:1(9Z)) + ATP -> pmet_DAGK1801819Z  (cytosol)
   Genes: A0A2K3DIF0 or A0A2K3DJB5

1454. diacylglycerol kinase (18:0/18:1(9Z)) (No1)
   1.2077e-05 prot_A0A2K3DIF0 + pmet_DAGK1801819Z -> ADP + H+ + 1-octadecanoyl,2-(9Z)-octadecenoyl-sn-glycerol 3-phosphate  (cytosol)
   Genes: A0A2K3DIF0

1455. diacylglycerol kinase (18:0/18:1(9Z)) (No2)
   1.2077e-05 prot_A0A2K3DJB5 + pmet_DAGK1801819Z -> ADP + H+ + 1-octadecanoyl,2-(9Z)-octadecenoyl-sn-glycerol 3-phosphate  (cytosol)
   Genes: A0A2K3DJB5

1456. triacylglycerol acylhydrolase (18:0/18:1(9Z)/18:4(5Z,9Z,12Z,15Z)) (No2)
   2.7778e-07 prot_A0A2K3DV73 + pmet_TAGAH1801819Z1845Z9Z12Z15Z -> 1,2-Diacyl-sn-glycerol (1-octadecanoyl,2-(9Z)-octadecenoyl, 18:0/18:1(9Z)) + coniferonic acid (18:4(5Z,9Z,12Z,15Z))  (cytosol)
   Genes: A0A2K3DV73

1457. triacylglycerol acylhydrolase (18:0/18:1(9Z)/18:4(5Z,9Z,12Z,15Z)) (No3)
   2.7778e-07 prot_A0A2K3CX99 + pmet_TAGAH1801819Z1845Z9Z12Z15Z -> 1,2-Diacyl-sn-glycerol (1-octadecanoyl,2-(9Z)-octadecenoyl, 18:0/18:1(9Z)) + coniferonic acid (18:4(5Z,9Z,12Z,15Z))  (cytosol)
   Genes: A0A2K3CX99

1458. triacylglycerol acylhydrolase (18:0/18:1(9Z)/18:4(5Z,9Z,12Z,15Z)) (No4)
   2.7778e-07 prot_A0A2K3CXJ3 + pmet_TAGAH1801819Z1845Z9Z12Z15Z -> 1,2-Diacyl-sn-glycerol (1-octadecanoyl,2-(9Z)-octadecenoyl, 18:0/18:1(9Z)) + coniferonic acid (18:4(5Z,9Z,12Z,15Z))  (cytosol)
   Genes: A0A2K3CXJ3

1459. triacylglycerol acylhydrolase (18:0/18:1(9Z)/18:4(5Z,9Z,12Z,15Z)) (No5)
   2.7778e-07 prot_A8J056 + pmet_TAGAH1801819Z1845Z9Z12Z15Z -> 1,2-Diacyl-sn-glycerol (1-octadecanoyl,2-(9Z)-octadecenoyl, 18:0/18:1(9Z)) + coniferonic acid (18:4(5Z,9Z,12Z,15Z))  (cytosol)
   Genes: A8J056

1460. triacylglycerol acylhydrolase (18:0/18:1(9Z)/18:4(5Z,9Z,12Z,15Z)) (No6)
   2.7778e-07 prot_A0A2K3DYG4 + pmet_TAGAH1801819Z1845Z9Z12Z15Z -> 1,2-Diacyl-sn-glycerol (1-octadecanoyl,2-(9Z)-octadecenoyl, 18:0/18:1(9Z)) + coniferonic acid (18:4(5Z,9Z,12Z,15Z))  (cytosol)
   Genes: A0A2K3DYG4

1461. triacylglycerol acylhydrolase (18:0/18:1(9Z)/18:4(5Z,9Z,12Z,15Z)) (No7)
   2.7778e-07 prot_A0A2K3DSP4 + pmet_TAGAH1801819Z1845Z9Z12Z15Z -> 1,2-Diacyl-sn-glycerol (1-octadecanoyl,2-(9Z)-octadecenoyl, 18:0/18:1(9Z)) + coniferonic acid (18:4(5Z,9Z,12Z,15Z))  (cytosol)
   Genes: A0A2K3DSP4

1462. triacylglycerol acylhydrolase (18:0/18:1(9Z)/18:4(5Z,9Z,12Z,15Z)) (No8)
   2.7778e-07 prot_A0A2K3DNL2 + pmet_TAGAH1801819Z1845Z9Z12Z15Z -> 1,2-Diacyl-sn-glycerol (1-octadecanoyl,2-(9Z)-octadecenoyl, 18:0/18:1(9Z)) + coniferonic acid (18:4(5Z,9Z,12Z,15Z))  (cytosol)
   Genes: A0A2K3DNL2

1463. triacylglycerol acylhydrolase (18:0/18:1(9Z)/18:4(5Z,9Z,12Z,15Z)) (No9)
   2.7778e-07 prot_A0A2K3DJA9 + pmet_TAGAH1801819Z1845Z9Z12Z15Z -> 1,2-Diacyl-sn-glycerol (1-octadecanoyl,2-(9Z)-octadecenoyl, 18:0/18:1(9Z)) + coniferonic acid (18:4(5Z,9Z,12Z,15Z))  (cytosol)
   Genes: A0A2K3DJA9

1464. triacylglycerol acylhydrolase (18:0/18:1(9Z)/18:4(5Z,9Z,12Z,15Z)) (No10)
   2.7778e-07 prot_A0A2K3D712 + pmet_TAGAH1801819Z1845Z9Z12Z15Z -> 1,2-Diacyl-sn-glycerol (1-octadecanoyl,2-(9Z)-octadecenoyl, 18:0/18:1(9Z)) + coniferonic acid (18:4(5Z,9Z,12Z,15Z))  (cytosol)
   Genes: A0A2K3D712

1465. triacylglycerol acylhydrolase (18:0/18:1(9Z)/18:4(5Z,9Z,12Z,15Z)) (No11)
   2.7778e-07 prot_A0A2K3D710 + pmet_TAGAH1801819Z1845Z9Z12Z15Z -> 1,2-Diacyl-sn-glycerol (1-octadecanoyl,2-(9Z)-octadecenoyl, 18:0/18:1(9Z)) + coniferonic acid (18:4(5Z,9Z,12Z,15Z))  (cytosol)
   Genes: A0A2K3D710

1466. triacylglycerol acylhydrolase (18:0/18:1(9Z)/18:4(5Z,9Z,12Z,15Z)) (No12)
   2.7778e-07 prot_A0A2K3D3D3 + pmet_TAGAH1801819Z1845Z9Z12Z15Z -> 1,2-Diacyl-sn-glycerol (1-octadecanoyl,2-(9Z)-octadecenoyl, 18:0/18:1(9Z)) + coniferonic acid (18:4(5Z,9Z,12Z,15Z))  (cytosol)
   Genes: A0A2K3D3D3

1467. triacylglycerol acylhydrolase (18:0/18:1(9Z)/18:4(5Z,9Z,12Z,15Z)) (No13)
   2.7778e-07 prot_A0A2K3CNS0 + pmet_TAGAH1801819Z1845Z9Z12Z15Z -> 1,2-Diacyl-sn-glycerol (1-octadecanoyl,2-(9Z)-octadecenoyl, 18:0/18:1(9Z)) + coniferonic acid (18:4(5Z,9Z,12Z,15Z))  (cytosol)
   Genes: A0A2K3CNS0

1468. triacylglycerol acylhydrolase (18:0/18:1(9Z)/18:4(5Z,9Z,12Z,15Z)) (No14)
   2.7778e-07 prot_A0A2K3CNU4 + pmet_TAGAH1801819Z1845Z9Z12Z15Z -> 1,2-Diacyl-sn-glycerol (1-octadecanoyl,2-(9Z)-octadecenoyl, 18:0/18:1(9Z)) + coniferonic acid (18:4(5Z,9Z,12Z,15Z))  (cytosol)
   Genes: A0A2K3CNU4

1469. triacylglycerol acylhydrolase (18:0/18:1(9Z)/18:4(5Z,9Z,12Z,15Z)) (No15)
   2.7778e-07 prot_A0A2K3DJ66 + pmet_TAGAH1801819Z1845Z9Z12Z15Z -> 1,2-Diacyl-sn-glycerol (1-octadecanoyl,2-(9Z)-octadecenoyl, 18:0/18:1(9Z)) + coniferonic acid (18:4(5Z,9Z,12Z,15Z))  (cytosol)
   Genes: A0A2K3DJ66

1470. acyl-CoA: diacylglycerol acyltransferase (18:4(5Z,9Z,12Z,15Z)) (No2)
   7.1408e-08 prot_R9YW17 + pmet_ACOADAGAT1801819Z1845Z9Z12Z15Z -> Coenzyme A + Triacylglycerol (18:0/18:1(9Z)/18:4(5Z,9Z,12Z,15Z))  (cytosol)
   Genes: R9YW17

1471. acyl-CoA: diacylglycerol acyltransferase (18:4(5Z,9Z,12Z,15Z)) (No3)
   7.1408e-08 prot_A8IXB2 + pmet_ACOADAGAT1801819Z1845Z9Z12Z15Z -> Coenzyme A + Triacylglycerol (18:0/18:1(9Z)/18:4(5Z,9Z,12Z,15Z))  (cytosol)
   Genes: A8IXB2

1472. acyl-CoA: diacylglycerol acyltransferase (18:4(5Z,9Z,12Z,15Z)) (No4)
   7.1408e-08 prot_A8J110 + pmet_ACOADAGAT1801819Z1845Z9Z12Z15Z -> Coenzyme A + Triacylglycerol (18:0/18:1(9Z)/18:4(5Z,9Z,12Z,15Z))  (cytosol)
   Genes: A8J110

1473. acyl-CoA: diacylglycerol acyltransferase (18:4(5Z,9Z,12Z,15Z)) (No5)
   7.1408e-08 prot_A8INZ7 + pmet_ACOADAGAT1801819Z1845Z9Z12Z15Z -> Coenzyme A + Triacylglycerol (18:0/18:1(9Z)/18:4(5Z,9Z,12Z,15Z))  (cytosol)
   Genes: A8INZ7

1474. acyl-CoA: diacylglycerol acyltransferase (18:4(5Z,9Z,12Z,15Z)) (No6)
   7.1408e-08 prot_A0A2K3E0F5 + pmet_ACOADAGAT1801819Z1845Z9Z12Z15Z -> Coenzyme A + Triacylglycerol (18:0/18:1(9Z)/18:4(5Z,9Z,12Z,15Z))  (cytosol)
   Genes: A0A2K3E0F5

1475. triacylglycerol acylhydrolase (18:0/18:1(9Z)/18:3(5Z,9Z,12Z)) (No2)
   2.7778e-07 prot_A0A2K3DV73 + pmet_TAGAH1801819Z1835Z9Z12Z -> 1,2-Diacyl-sn-glycerol (1-octadecanoyl,2-(9Z)-octadecenoyl, 18:0/18:1(9Z)) + H+ + pinolenic acid (18:3(5Z,9Z,12Z))  (cytosol)
   Genes: A0A2K3DV73

1476. triacylglycerol acylhydrolase (18:0/18:1(9Z)/18:3(5Z,9Z,12Z)) (No3)
   2.7778e-07 prot_A0A2K3CX99 + pmet_TAGAH1801819Z1835Z9Z12Z -> 1,2-Diacyl-sn-glycerol (1-octadecanoyl,2-(9Z)-octadecenoyl, 18:0/18:1(9Z)) + H+ + pinolenic acid (18:3(5Z,9Z,12Z))  (cytosol)
   Genes: A0A2K3CX99

1477. triacylglycerol acylhydrolase (18:0/18:1(9Z)/18:3(5Z,9Z,12Z)) (No4)
   2.7778e-07 prot_A0A2K3CXJ3 + pmet_TAGAH1801819Z1835Z9Z12Z -> 1,2-Diacyl-sn-glycerol (1-octadecanoyl,2-(9Z)-octadecenoyl, 18:0/18:1(9Z)) + H+ + pinolenic acid (18:3(5Z,9Z,12Z))  (cytosol)
   Genes: A0A2K3CXJ3

1478. triacylglycerol acylhydrolase (18:0/18:1(9Z)/18:3(5Z,9Z,12Z)) (No5)
   2.7778e-07 prot_A8J056 + pmet_TAGAH1801819Z1835Z9Z12Z -> 1,2-Diacyl-sn-glycerol (1-octadecanoyl,2-(9Z)-octadecenoyl, 18:0/18:1(9Z)) + H+ + pinolenic acid (18:3(5Z,9Z,12Z))  (cytosol)
   Genes: A8J056

1479. triacylglycerol acylhydrolase (18:0/18:1(9Z)/18:3(5Z,9Z,12Z)) (No6)
   2.7778e-07 prot_A0A2K3DYG4 + pmet_TAGAH1801819Z1835Z9Z12Z -> 1,2-Diacyl-sn-glycerol (1-octadecanoyl,2-(9Z)-octadecenoyl, 18:0/18:1(9Z)) + H+ + pinolenic acid (18:3(5Z,9Z,12Z))  (cytosol)
   Genes: A0A2K3DYG4

1480. triacylglycerol acylhydrolase (18:0/18:1(9Z)/18:3(5Z,9Z,12Z)) (No7)
   2.7778e-07 prot_A0A2K3DSP4 + pmet_TAGAH1801819Z1835Z9Z12Z -> 1,2-Diacyl-sn-glycerol (1-octadecanoyl,2-(9Z)-octadecenoyl, 18:0/18:1(9Z)) + H+ + pinolenic acid (18:3(5Z,9Z,12Z))  (cytosol)
   Genes: A0A2K3DSP4

1481. triacylglycerol acylhydrolase (18:0/18:1(9Z)/18:3(5Z,9Z,12Z)) (No8)
   2.7778e-07 prot_A0A2K3DNL2 + pmet_TAGAH1801819Z1835Z9Z12Z -> 1,2-Diacyl-sn-glycerol (1-octadecanoyl,2-(9Z)-octadecenoyl, 18:0/18:1(9Z)) + H+ + pinolenic acid (18:3(5Z,9Z,12Z))  (cytosol)
   Genes: A0A2K3DNL2

1482. triacylglycerol acylhydrolase (18:0/18:1(9Z)/18:3(5Z,9Z,12Z)) (No9)
   2.7778e-07 prot_A0A2K3DJA9 + pmet_TAGAH1801819Z1835Z9Z12Z -> 1,2-Diacyl-sn-glycerol (1-octadecanoyl,2-(9Z)-octadecenoyl, 18:0/18:1(9Z)) + H+ + pinolenic acid (18:3(5Z,9Z,12Z))  (cytosol)
   Genes: A0A2K3DJA9

1483. triacylglycerol acylhydrolase (18:0/18:1(9Z)/18:3(5Z,9Z,12Z)) (No10)
   2.7778e-07 prot_A0A2K3D712 + pmet_TAGAH1801819Z1835Z9Z12Z -> 1,2-Diacyl-sn-glycerol (1-octadecanoyl,2-(9Z)-octadecenoyl, 18:0/18:1(9Z)) + H+ + pinolenic acid (18:3(5Z,9Z,12Z))  (cytosol)
   Genes: A0A2K3D712

1484. triacylglycerol acylhydrolase (18:0/18:1(9Z)/18:3(5Z,9Z,12Z)) (No11)
   2.7778e-07 prot_A0A2K3D710 + pmet_TAGAH1801819Z1835Z9Z12Z -> 1,2-Diacyl-sn-glycerol (1-octadecanoyl,2-(9Z)-octadecenoyl, 18:0/18:1(9Z)) + H+ + pinolenic acid (18:3(5Z,9Z,12Z))  (cytosol)
   Genes: A0A2K3D710

1485. triacylglycerol acylhydrolase (18:0/18:1(9Z)/18:3(5Z,9Z,12Z)) (No12)
   2.7778e-07 prot_A0A2K3D3D3 + pmet_TAGAH1801819Z1835Z9Z12Z -> 1,2-Diacyl-sn-glycerol (1-octadecanoyl,2-(9Z)-octadecenoyl, 18:0/18:1(9Z)) + H+ + pinolenic acid (18:3(5Z,9Z,12Z))  (cytosol)
   Genes: A0A2K3D3D3

1486. triacylglycerol acylhydrolase (18:0/18:1(9Z)/18:3(5Z,9Z,12Z)) (No13)
   2.7778e-07 prot_A0A2K3CNS0 + pmet_TAGAH1801819Z1835Z9Z12Z -> 1,2-Diacyl-sn-glycerol (1-octadecanoyl,2-(9Z)-octadecenoyl, 18:0/18:1(9Z)) + H+ + pinolenic acid (18:3(5Z,9Z,12Z))  (cytosol)
   Genes: A0A2K3CNS0

1487. triacylglycerol acylhydrolase (18:0/18:1(9Z)/18:3(5Z,9Z,12Z)) (No14)
   2.7778e-07 prot_A0A2K3CNU4 + pmet_TAGAH1801819Z1835Z9Z12Z -> 1,2-Diacyl-sn-glycerol (1-octadecanoyl,2-(9Z)-octadecenoyl, 18:0/18:1(9Z)) + H+ + pinolenic acid (18:3(5Z,9Z,12Z))  (cytosol)
   Genes: A0A2K3CNU4

1488. triacylglycerol acylhydrolase (18:0/18:1(9Z)/18:3(5Z,9Z,12Z)) (No15)
   2.7778e-07 prot_A0A2K3DJ66 + pmet_TAGAH1801819Z1835Z9Z12Z -> 1,2-Diacyl-sn-glycerol (1-octadecanoyl,2-(9Z)-octadecenoyl, 18:0/18:1(9Z)) + H+ + pinolenic acid (18:3(5Z,9Z,12Z))  (cytosol)
   Genes: A0A2K3DJ66

1489. acyl-CoA: diacylglycerol acyltransferase (18:3(5Z,9Z,12Z)) (No2)
   7.1408e-08 prot_R9YW17 + pmet_ACOADAGAT1801819Z1835Z9Z12Z -> Coenzyme A + Triacylglycerol (18:0/18:1(9Z)/18:3(5Z,9Z,12Z))  (cytosol)
   Genes: R9YW17

1490. acyl-CoA: diacylglycerol acyltransferase (18:3(5Z,9Z,12Z)) (No3)
   7.1408e-08 prot_A8IXB2 + pmet_ACOADAGAT1801819Z1835Z9Z12Z -> Coenzyme A + Triacylglycerol (18:0/18:1(9Z)/18:3(5Z,9Z,12Z))  (cytosol)
   Genes: A8IXB2

1491. acyl-CoA: diacylglycerol acyltransferase (18:3(5Z,9Z,12Z)) (No4)
   7.1408e-08 prot_A8J110 + pmet_ACOADAGAT1801819Z1835Z9Z12Z -> Coenzyme A + Triacylglycerol (18:0/18:1(9Z)/18:3(5Z,9Z,12Z))  (cytosol)
   Genes: A8J110

1492. acyl-CoA: diacylglycerol acyltransferase (18:3(5Z,9Z,12Z)) (No5)
   7.1408e-08 prot_A8INZ7 + pmet_ACOADAGAT1801819Z1835Z9Z12Z -> Coenzyme A + Triacylglycerol (18:0/18:1(9Z)/18:3(5Z,9Z,12Z))  (cytosol)
   Genes: A8INZ7

1493. acyl-CoA: diacylglycerol acyltransferase (18:3(5Z,9Z,12Z)) (No6)
   7.1408e-08 prot_A0A2K3E0F5 + pmet_ACOADAGAT1801819Z1835Z9Z12Z -> Coenzyme A + Triacylglycerol (18:0/18:1(9Z)/18:3(5Z,9Z,12Z))  (cytosol)
   Genes: A0A2K3E0F5

1494. triacylglycerol acylhydrolase (18:0/18:1(9Z)/18:0) (No2)
   2.7778e-07 prot_A0A2K3DV73 + pmet_TAGAH1801819Z180 -> 1,2-Diacyl-sn-glycerol (1-octadecanoyl,2-(9Z)-octadecenoyl, 18:0/18:1(9Z)) + H+ + octadecanoate (n-C18:0)  (cytosol)
   Genes: A0A2K3DV73

1495. triacylglycerol acylhydrolase (18:0/18:1(9Z)/18:0) (No3)
   2.7778e-07 prot_A0A2K3CX99 + pmet_TAGAH1801819Z180 -> 1,2-Diacyl-sn-glycerol (1-octadecanoyl,2-(9Z)-octadecenoyl, 18:0/18:1(9Z)) + H+ + octadecanoate (n-C18:0)  (cytosol)
   Genes: A0A2K3CX99

1496. triacylglycerol acylhydrolase (18:0/18:1(9Z)/18:0) (No4)
   2.7778e-07 prot_A0A2K3CXJ3 + pmet_TAGAH1801819Z180 -> 1,2-Diacyl-sn-glycerol (1-octadecanoyl,2-(9Z)-octadecenoyl, 18:0/18:1(9Z)) + H+ + octadecanoate (n-C18:0)  (cytosol)
   Genes: A0A2K3CXJ3

1497. triacylglycerol acylhydrolase (18:0/18:1(9Z)/18:0) (No5)
   2.7778e-07 prot_A8J056 + pmet_TAGAH1801819Z180 -> 1,2-Diacyl-sn-glycerol (1-octadecanoyl,2-(9Z)-octadecenoyl, 18:0/18:1(9Z)) + H+ + octadecanoate (n-C18:0)  (cytosol)
   Genes: A8J056

1498. triacylglycerol acylhydrolase (18:0/18:1(9Z)/18:0) (No6)
   2.7778e-07 prot_A0A2K3DYG4 + pmet_TAGAH1801819Z180 -> 1,2-Diacyl-sn-glycerol (1-octadecanoyl,2-(9Z)-octadecenoyl, 18:0/18:1(9Z)) + H+ + octadecanoate (n-C18:0)  (cytosol)
   Genes: A0A2K3DYG4

1499. triacylglycerol acylhydrolase (18:0/18:1(9Z)/18:0) (No7)
   2.7778e-07 prot_A0A2K3DSP4 + pmet_TAGAH1801819Z180 -> 1,2-Diacyl-sn-glycerol (1-octadecanoyl,2-(9Z)-octadecenoyl, 18:0/18:1(9Z)) + H+ + octadecanoate (n-C18:0)  (cytosol)
   Genes: A0A2K3DSP4

1500. triacylglycerol acylhydrolase (18:0/18:1(9Z)/18:0) (No8)
   2.7778e-07 prot_A0A2K3DNL2 + pmet_TAGAH1801819Z180 -> 1,2-Diacyl-sn-glycerol (1-octadecanoyl,2-(9Z)-octadecenoyl, 18:0/18:1(9Z)) + H+ + octadecanoate (n-C18:0)  (cytosol)
   Genes: A0A2K3DNL2

1501. triacylglycerol acylhydrolase (18:0/18:1(9Z)/18:0) (No9)
   2.7778e-07 prot_A0A2K3DJA9 + pmet_TAGAH1801819Z180 -> 1,2-Diacyl-sn-glycerol (1-octadecanoyl,2-(9Z)-octadecenoyl, 18:0/18:1(9Z)) + H+ + octadecanoate (n-C18:0)  (cytosol)
   Genes: A0A2K3DJA9

1502. triacylglycerol acylhydrolase (18:0/18:1(9Z)/18:0) (No10)
   2.7778e-07 prot_A0A2K3D712 + pmet_TAGAH1801819Z180 -> 1,2-Diacyl-sn-glycerol (1-octadecanoyl,2-(9Z)-octadecenoyl, 18:0/18:1(9Z)) + H+ + octadecanoate (n-C18:0)  (cytosol)
   Genes: A0A2K3D712

1503. triacylglycerol acylhydrolase (18:0/18:1(9Z)/18:0) (No11)
   2.7778e-07 prot_A0A2K3D710 + pmet_TAGAH1801819Z180 -> 1,2-Diacyl-sn-glycerol (1-octadecanoyl,2-(9Z)-octadecenoyl, 18:0/18:1(9Z)) + H+ + octadecanoate (n-C18:0)  (cytosol)
   Genes: A0A2K3D710

1504. triacylglycerol acylhydrolase (18:0/18:1(9Z)/18:0) (No12)
   2.7778e-07 prot_A0A2K3D3D3 + pmet_TAGAH1801819Z180 -> 1,2-Diacyl-sn-glycerol (1-octadecanoyl,2-(9Z)-octadecenoyl, 18:0/18:1(9Z)) + H+ + octadecanoate (n-C18:0)  (cytosol)
   Genes: A0A2K3D3D3

Subsystem: Glycerolipid metabolism